# Biosynthesis of secondary metabolites - Achromobacter sp. E1 (part 2 of 2)
KEGG pathway achm01110
Organism: Achromobacter sp. E1 (Prokaryotes > Bacteria > Betaproteobacteria > Achromobacter)
Genes are placed on KEGG's reference pathway by orthology. The organism may not use every step.
Only part of this genome's gene assignments is listed here.

Further reactions
  2,5-Diamino-6-(5-phospho-D-ribosylamino)pyrimidin-4(3H)-one <=> 5-Amino-6-(5'-phosphoribosylamino)uracil. 2,5-Diamino-6-(5-phospho-D-ribosylamino)pyrimidin-4(3H)-one + H2O <=> 5-Amino-6-(5'-phosphoribosylamino)uracil + Ammonia (R03459, EC 3.5.4.26). Catalysed by diaminohydroxyphosphoribosylaminopyrimidine deaminase / 5-amino-6-(5-phosphoribosylamino)uracil reductase: ribD (V6V88_02920).
  5-Amino-6-(5'-phosphoribosylamino)uracil <=> 5-Amino-6-(5'-phospho-D-ribitylamino)uracil. 5-Amino-6-(5'-phospho-D-ribitylamino)uracil + NADP+ <=> 5-Amino-6-(5'-phosphoribosylamino)uracil + NADPH + H+ (R03458, EC 1.1.1.193). Catalysed by diaminohydroxyphosphoribosylaminopyrimidine deaminase / 5-amino-6-(5-phosphoribosylamino)uracil reductase: ribD.
  D-Ribulose 5-phosphate <=> L-3,4-Dihydroxybutan-2-one 4-phosphate. D-Ribulose 5-phosphate <=> L-3,4-Dihydroxybutan-2-one 4-phosphate + Formate (R07281, EC 4.1.99.12). Catalysed by 3,4-dihydroxy 2-butanone 4-phosphate synthase: ribB (V6V88_00250); 3,4-dihydroxy 2-butanone 4-phosphate synthase / GTP cyclohydrolase II: ribBA.
  5-Amino-6-(1-D-ribitylamino)uracil + L-3,4-Dihydroxybutan-2-one 4-phosphate <=> 6,7-Dimethyl-8-(D-ribityl)lumazine. 5-Amino-6-(1-D-ribitylamino)uracil + L-3,4-Dihydroxybutan-2-one 4-phosphate <=> 6,7-Dimethyl-8-(D-ribityl)lumazine + 2 H2O + Orthophosphate (R04457, EC 2.5.1.78). Catalysed by 6,7-dimethyl-8-ribityllumazine synthase: ribH (V6V88_23335).
  Demethylmenaquinol <=> Menaquinol. Demethylmenaquinol + S-Adenosyl-L-methionine <=> Menaquinol + S-Adenosyl-L-homocysteine (R09736, EC 2.1.1.163). Catalysed by demethylmenaquinone methyltransferase / 2-methoxy-6-polyprenyl-1,4-benzoquinol methylase: ubiE.
  D-Mannose 6-phosphate <=> D-Mannose 1-phosphate (R01818, EC 5.4.2.8). Catalysed by phosphomannomutase / phosphoglucomutase: V6V88_23600.
  Indoleglycerol phosphate <=> Indole. Indoleglycerol phosphate <=> Indole + D-Glyceraldehyde 3-phosphate (R02340, EC 4.2.1.20). Catalysed by tryptophan synthase alpha chain: trpA.
  L-Methionine <=> S-Adenosyl-L-methionine. Orthophosphate + Diphosphate + S-Adenosyl-L-methionine <=> ATP + L-Methionine + H2O (R00177, EC 2.5.1.6). Catalysed by S-adenosylmethionine synthetase: metK (V6V88_26490).
  L-Serine <=> O-Acetyl-L-serine. L-Serine + Acetyl-CoA <=> O-Acetyl-L-serine + CoA (R00586, EC 2.3.1.30). Catalysed by serine O-acetyltransferase: epsC (V6V88_18220).
  L-Homoserine <=> O-Phospho-L-homoserine. ATP + L-Homoserine <=> ADP + O-Phospho-L-homoserine (R01771, EC 2.7.1.39). Catalysed by homoserine kinase type II: V6V88_08960.
  L-Arogenate <=> L-Phenylalanine. L-Arogenate <=> L-Phenylalanine + H2O + CO2 (R00691, EC 4.2.1.51). Catalysed by chorismate mutase / prephenate dehydratase: pheA.
  L-Glutamate + L-Cysteine => gamma-L-Glutamyl-L-cysteine. ATP + L-Glutamate + L-Cysteine <=> ADP + Orthophosphate + gamma-L-Glutamyl-L-cysteine (R00894, EC 6.3.2.2). Catalysed by glutamate---cysteine ligase: gshA (V6V88_02050).
  L-Histidine => Hercynine. L-Histidine + 3 S-Adenosyl-L-methionine + H+ <=> Hercynine + 3 S-Adenosyl-L-homocysteine (R01169, EC 2.1.1.44). Catalysed by L-histidine Nalpha-methyltransferase: egtD (V6V88_08045).
  trans,trans-Farnesyl diphosphate <=> di-trans,poly-cis-Undecaprenyl diphosphate. trans,trans-Farnesyl diphosphate + 8 Isopentenyl diphosphate <=> di-trans,poly-cis-Undecaprenyl diphosphate + 8 Diphosphate (R06447, EC 2.5.1.31). Catalysed by undecaprenyl diphosphate synthase: uppS (V6V88_11500).
  trans,trans-Farnesyl diphosphate <=> all-trans-Octaprenyl diphosphate. trans,trans-Farnesyl diphosphate + 5 Isopentenyl diphosphate <=> all-trans-Octaprenyl diphosphate + 5 Diphosphate (R09248, EC 2.5.1.90). Catalysed by octaprenyl-diphosphate synthase: ispB (V6V88_25615).
  S-Farnesyl protein <=> Protein C-terminal S-farnesyl-L-cysteine. S-Farnesyl protein + H2O <=> Protein C-terminal S-farnesyl-L-cysteine + Peptide (R09845, EC 3.4.24.84). Catalysed by STE24 endopeptidase: V6V88_07255.
  Acyl-carrier protein + Malonyl-CoA <=> Malonyl-[acyl-carrier protein]. Malonyl-CoA + Acyl-carrier protein <=> CoA + Malonyl-[acyl-carrier protein] (R01626, EC 2.3.1.39). Catalysed by [acyl-carrier-protein] S-malonyltransferase: fabD (V6V88_06300).
  Acetyl-CoA <=> Malonyl-CoA. ATP + Acetyl-CoA + HCO3- <=> ADP + Orthophosphate + Malonyl-CoA (R00742, EC 6.4.1.2). Catalysed by acetyl-CoA carboxylase, biotin carboxylase subunit: accC (V6V88_02675); acetyl-CoA carboxylase carboxyl transferase subunit beta: accD (V6V88_06210); acetyl-CoA carboxylase biotin carboxyl carrier protein: accB (V6V88_02670).
  Acetaldehyde <=> Acetate. Acetaldehyde + NAD+ + H2O <=> Acetate + NADH + H+ (R00710, EC 1.2.1.3). Catalysed by aldehyde dehydrogenase (NAD+): V6V88_24065.
  Propanoyl-CoA + Acetyl-CoA <=> 2-Methylacetoacetyl-CoA. Propanoyl-CoA + Acetyl-CoA <=> CoA + 2-Methylacetoacetyl-CoA (R00927, EC 2.3.1.16). Catalysed by acetyl-CoA acyltransferase: V6V88_15210.
  Acetaldehyde <=> Acetate. Acetaldehyde + NADP+ + H2O <=> Acetate + NADPH + H+ (R00711, EC 1.2.1.-). Catalysed by aldehyde dehydrogenase: adh (V6V88_01690).
  Malonyl-CoA <=> Dodecanoyl-[acyl-carrier protein]. Malonyl-CoA + Acetyl-CoA <=> Dodecanoyl-[acyl-carrier protein] (R11671). Catalysed by 3-oxoacyl-[acyl-carrier protein] reductase: V6V88_24315; enoyl-[acyl-carrier protein] reductase I: fabI (V6V88_03015), fabI (V6V88_20980); [acyl-carrier-protein] S-malonyltransferase: fabD.
  4-Hydroxybenzoyl-CoA <=> 4-Hydroxybenzoate. 4-Hydroxybenzoyl-CoA + H2O <=> 4-Hydroxybenzoate + CoA (R01301, EC 3.1.2.23). Catalysed by 4-hydroxybenzoyl-CoA thioesterase: V6V88_02495.
  Pyruvate <=> Phosphoenolpyruvate. ATP + Pyruvate <=> ADP + Phosphoenolpyruvate (R00200, EC 2.7.1.40). Catalysed by pyruvate kinase: pyk (V6V88_04170).
  Pyruvate <=> Acetyl-CoA. Pyruvate + CoA + NAD+ <=> Acetyl-CoA + CO2 + NADH + H+ (R00209, EC 1.2.1.104). Catalysed by pyruvate dehydrogenase E1 component: mdeB (V6V88_06750), aceE (V6V88_11010); pyruvate dehydrogenase E2 component (dihydrolipoyllysine-residue acetyltransferase): V6V88_25190.
  L-Tyrosine <=> 3-(4-Hydroxyphenyl)pyruvate. L-Tyrosine + 2-Oxoglutarate <=> 3-(4-Hydroxyphenyl)pyruvate + L-Glutamate (R00734, EC 2.6.1.9). Catalysed by histidinol-phosphate aminotransferase: hisC.
  Dimethylallyl diphosphate <=> tRNA containing 6-isopentenyladenosine. Dimethylallyl diphosphate + tRNA adenine <=> Diphosphate + tRNA containing 6-isopentenyladenosine (R01122, EC 2.5.1.75). Catalysed by tRNA dimethylallyltransferase: miaA (V6V88_04380).
  Dimethylallyl diphosphate <=> 1-Hydroxy-2-methyl-2-butenyl 4-diphosphate. Dimethylallyl diphosphate + 2 Oxidized ferredoxin + H2O <=> 1-Hydroxy-2-methyl-2-butenyl 4-diphosphate + 2 Reduced ferredoxin + 2 H+ (R08210, EC 1.17.7.4). Catalysed by 4-hydroxy-3-methylbut-2-en-1-yl diphosphate reductase: ispH.
  2-Oxoglutarate <=> Succinyl-CoA. 2-Oxoglutarate + CoA + NAD+ <=> Succinyl-CoA + CO2 + NADH + H+ (R08549, EC 1.2.1.105). Catalysed by 2-oxoglutarate dehydrogenase E2 component (dihydrolipoamide succinyltransferase): odhB (V6V88_06795).
  L-Glutamate <=> L-Glutamyl 5-phosphate. ATP + L-Glutamate <=> ADP + L-Glutamyl 5-phosphate (R00239, EC 2.7.2.11). Catalysed by glutamate 5-kinase: proB (V6V88_25645).
  L-Glutamate <=> N-Acetyl-L-glutamate. Acetyl-CoA + L-Glutamate <=> CoA + N-Acetyl-L-glutamate (R00259, EC 2.3.1.1). Catalysed by amino-acid N-acetyltransferase: argA (V6V88_08310).
  N-Acetyl-L-glutamate <=> N-Acetyl-L-glutamate 5-phosphate. ATP + N-Acetyl-L-glutamate <=> ADP + N-Acetyl-L-glutamate 5-phosphate (R02649, EC 2.7.2.8). Catalysed by acetylglutamate kinase: argB (V6V88_26050).
  L-Glutamate + L-Aspartate 4-semialdehyde <=> 2-Oxoglutarate + L-2,4-Diaminobutanoate (R06977, EC 2.6.1.76). Catalysed by diaminobutyrate-2-oxoglutarate transaminase: ectB (V6V88_08650).
  Uroporphyrinogen I <=> Coproporphyrinogen I. Uroporphyrinogen I <=> Coproporphyrinogen I + 4 CO2 (R04972, EC 4.1.1.37). Catalysed by uroporphyrinogen decarboxylase: hemE.
  Heme <=> Heme O. Heme + H2O + trans,trans-Farnesyl diphosphate <=> Heme O + Diphosphate (R07411, EC 2.5.1.141). Catalysed by heme o synthase: cyoE (V6V88_01035).
  L-Serine <=> Pyruvate. L-Serine <=> Pyruvate + Ammonia (R00220, EC 4.3.1.19). Catalysed by threonine dehydratase: V6V88_05380.
  L-Serine <=> O-Phospho-L-serine. O-Phospho-L-serine + H2O <=> L-Serine + Orthophosphate (R00582, EC 3.1.3.3). Catalysed by phosphoserine phosphatase: serB (V6V88_05970).
  O-Phospho-L-serine <=> 3-Phosphonooxypyruvate. O-Phospho-L-serine + 2-Oxoglutarate <=> 3-Phosphonooxypyruvate + L-Glutamate (R04173, EC 2.6.1.52). Catalysed by phosphoserine aminotransferase: serC (V6V88_07080).
  L-Cystathionine <=> L-Homocysteine. L-Cystathionine + H2O <=> L-Homocysteine + Ammonia + Pyruvate (R01286, EC 4.4.1.13). Catalysed by cysteine-S-conjugate beta-lyase: metC (V6V88_00535), metC (V6V88_27425).
  L-Homocysteine <=> L-Methionine. 5-Methyltetrahydrofolate + L-Homocysteine <=> Tetrahydrofolate + L-Methionine (R00946, EC 2.1.1.13). Catalysed by 5-methyltetrahydrofolate--homocysteine methyltransferase: metH (V6V88_02265).
  2-(2'-Methylthio)ethylmalic acid <=> 3-(2'-Methylthio)ethylmalic acid (R08620, EC 4.2.1.170). Catalysed by 3-isopropylmalate/(R)-2-methylmalate dehydratase large subunit: leuC.
  2-Oxo-5-methylthiopentanoic acid <=> Homomethionine. 2-Oxo-5-methylthiopentanoic acid + L-Amino acid <=> Homomethionine + 2-Oxo acid (R08622, EC 2.6.1.-). Catalysed by branched-chain amino acid aminotransferase: V6V88_04850.
  D-Glycerate <=> 2-Phospho-D-glycerate. D-Glycerate + ATP <=> 2-Phospho-D-glycerate + ADP (R08572, EC 2.7.1.165). Catalysed by glycerate 2-kinase: V6V88_04165.
  2-Phospho-D-glycerate <=> Phosphoenolpyruvate. 2-Phospho-D-glycerate <=> Phosphoenolpyruvate + H2O (R00658, EC 4.2.1.11). Catalysed by enolase 1/2/3: eno (V6V88_06600).
  2-Phospho-D-glycerate <=> 3-Phospho-D-glycerate (R01518, EC 5.4.2.11). Catalysed by 2,3-bisphosphoglycerate-dependent phosphoglycerate mutase: gpmA (V6V88_25700); 2,3-bisphosphoglycerate-dependent phosphoglycerate mutase: V6V88_20530.
  Ammonia <=> L-Glutamine. L-Glutamine + H2O <=> L-Glutamate + Ammonia (R00256, EC 6.3.5.5). Catalysed by carbamoyl-phosphate synthase large subunit: carB; carbamoyl-phosphate synthase small subunit: carA.
  L-Proline <=> (S)-1-Pyrroline-5-carboxylate. L-Proline + NAD+ <=> (S)-1-Pyrroline-5-carboxylate + NADH + H+ (R01248, EC 1.5.1.2). Catalysed by pyrroline-5-carboxylate reductase: proC (V6V88_24950).
  L-Proline <=> (S)-1-Pyrroline-5-carboxylate. L-Proline + NADP+ <=> (S)-1-Pyrroline-5-carboxylate + NADPH + H+ (R01251, EC 1.5.1.2). Catalysed by pyrroline-5-carboxylate reductase: proC.
  L-Proline <=> (S)-1-Pyrroline-5-carboxylate. L-Proline + Quinone <=> (S)-1-Pyrroline-5-carboxylate + Hydroquinone (R01253, EC 1.5.5.2). Catalysed by RHH-type transcriptional regulator, proline utilization regulon repressor / proline dehydrogenase / delta 1-pyrroline-5-carboxylate dehydrogenase: putA (V6V88_16520).
  ATP + Glycerol <=> ADP + sn-Glycerol 3-phosphate (R00847, EC 2.7.1.30). Catalysed by glycerol kinase: glpK (V6V88_02315).
  Links D-Glyceraldehyde and D-Glycerate. D-Glyceraldehyde + NAD+ + H2O <=> D-Glycerate + NADH + H+ (R01752, EC 1.2.1.3). Catalysed by aldehyde dehydrogenase (NAD+): V6V88_24065.
  CDP-diacylglycerol <=> Phosphatidylserine. CDP-diacylglycerol + L-Serine <=> CMP + Phosphatidylserine (R01800, EC 2.7.8.8). Catalysed by CDP-diacylglycerol---serine O-phosphatidyltransferase: pssA (V6V88_05355).
  Phosphatidylserine <=> Phosphatidylethanolamine. Phosphatidylserine <=> Phosphatidylethanolamine + CO2 (R02055, EC 4.1.1.65). Catalysed by phosphatidylserine decarboxylase: asd (V6V88_13305).
  Phosphatidylcholine <=> 1,2-Diacyl-sn-glycerol. Phosphatidylcholine + H2O <=> 1,2-Diacyl-sn-glycerol + Choline phosphate (R01312, EC 3.1.4.3). Catalysed by phospholipase C: V6V88_10820.
  Phosphatidylethanolamine <=> 1,2-Diacyl-sn-glycerol. Phosphatidylethanolamine + H2O <=> 1,2-Diacyl-sn-glycerol + Ethanolamine phosphate (R02052, EC 3.1.4.3). Catalysed by phospholipase C: V6V88_10820.
  ADP <=> ATP. ATP + NDP <=> ADP + Nucleoside triphosphate (R00331, EC 2.7.4.6). Catalysed by nucleoside-diphosphate kinase: ndk (V6V88_08795).
  L-Ornithine <=> L-Glutamate 5-semialdehyde. L-Ornithine + 2-Oxoglutarate <=> L-Glutamate 5-semialdehyde + L-Glutamate (R00667, EC 2.6.1.13). Catalysed by ornithine--oxo-acid transaminase: rocD (V6V88_13280).
  N-Acetyl-L-glutamate 5-semialdehyde <=> N-Acetyl-L-glutamate 5-phosphate. N-Acetyl-L-glutamate 5-semialdehyde + Orthophosphate + NADP+ <=> N-Acetyl-L-glutamate 5-phosphate + NADPH + H+ (R03443, EC 1.2.1.38). Catalysed by N-acetyl-gamma-glutamyl-phosphate reductase: argC (V6V88_02865), argC (V6V88_14320).
  sn-Glycerol 3-phosphate <=> 1-Acyl-sn-glycerol 3-phosphate. Acyl phosphate + sn-Glycerol 3-phosphate <=> 1-Acyl-sn-glycerol 3-phosphate + Orthophosphate (R12241, EC 2.3.1.275). Catalysed by acyl phosphate:glycerol-3-phosphate acyltransferase: plsY (V6V88_12745).
  D-Ribulose 5-phosphate <=> D-Xylulose 5-phosphate (R01529, EC 5.1.3.1). Catalysed by ribulose-phosphate 3-epimerase: rpe (V6V88_01725).
  2-Polyprenyl-6-methoxy-1,4-benzoquinone <=> 2-Polyprenyl-3-methyl-6-methoxy-1,4-benzoquinone. 2-Polyprenyl-6-methoxy-1,4-benzoquinone + S-Adenosyl-L-methionine <=> 2-Polyprenyl-3-methyl-6-methoxy-1,4-benzoquinone + S-Adenosyl-L-homocysteine (R08774). Catalysed by demethylmenaquinone methyltransferase / 2-methoxy-6-polyprenyl-1,4-benzoquinol methylase: ubiE.
  D-Fructose 1,6-bisphosphate <=> Glycerone phosphate + D-Glyceraldehyde 3-phosphate (R01068, EC 4.1.2.13). Catalysed by fructose-bisphosphate aldolase, class II: fba (V6V88_20830).
  D-Glyceraldehyde 3-phosphate <=> Glycerone phosphate (R01015, EC 5.3.1.1). Catalysed by triosephosphate isomerase (TIM): tpiA (V6V88_05510).
  D-Glyceraldehyde 3-phosphate <=> 3-Phospho-D-glyceroyl phosphate. D-Glyceraldehyde 3-phosphate + Orthophosphate + NAD+ <=> 3-Phospho-D-glyceroyl phosphate + NADH + H+ (R01061, EC 1.2.1.12). Catalysed by glyceraldehyde 3-phosphate dehydrogenase (phosphorylating): gap (V6V88_20995).
  D-Ribose 5-phosphate <=> D-Ribulose 5-phosphate (R01056, EC 5.3.1.6). Catalysed by ribose 5-phosphate isomerase A: rpiA (V6V88_08290).
  D-Glyceraldehyde 3-phosphate + Sedoheptulose 7-phosphate <=> D-Erythrose 4-phosphate + D-Fructose 6-phosphate. Sedoheptulose 7-phosphate + D-Glyceraldehyde 3-phosphate <=> D-Erythrose 4-phosphate + D-Fructose 6-phosphate (R08575, EC 2.2.1.2). Catalysed by transaldolase: tal (V6V88_20550).
  D-Fructose 6-phosphate <=> D-Fructose 1,6-bisphosphate. D-Fructose 1,6-bisphosphate + H2O <=> D-Fructose 6-phosphate + Orthophosphate (R00762, EC 3.1.3.11). Catalysed by fructose-1,6-bisphosphatase I: V6V88_07860.
  2-Oxoadipate <=> Glutaryl-CoA. 2-Oxoadipate + CoA + NAD+ <=> Glutaryl-CoA + CO2 + NADH + H+ (R01933, EC 1.2.1.-). Catalysed by 2-oxoglutarate dehydrogenase E2 component (dihydrolipoamide succinyltransferase): odhB.
  Indole <=> L-Tryptophan. L-Serine + Indole <=> L-Tryptophan + H2O (R00674, EC 4.2.1.20). Catalysed by tryptophan synthase alpha chain: trpA.
  S-Adenosyl-L-methionine <=> S-Adenosylmethioninamine. S-Adenosyl-L-methionine + H+ <=> S-Adenosylmethioninamine + CO2 (R00178, EC 4.1.1.50). Catalysed by S-adenosylmethionine decarboxylase: speD (V6V88_17835).
  L-Arginine <=> Urea + L-Ornithine. L-Arginine + H2O <=> L-Ornithine + Urea (R00551, EC 3.5.3.1). Catalysed by arginase: rocF (V6V88_13275).
  Urea-1-carboxylate <=> CO2. Urea-1-carboxylate + H2O <=> 2 CO2 + 2 Ammonia (R00005, EC 3.5.1.54). Catalysed by allophanate hydrolase: atzF (V6V88_21465).
  L-Arginine <=> L-Citrulline. L-Arginine + H2O <=> L-Citrulline + Ammonia (R00552, EC 3.5.3.6). Catalysed by arginine deiminase: arcA (V6V88_18970).
  (S)-Malate <=> Fumarate. (S)-Malate <=> Fumarate + H2O (R01082, EC 4.2.1.2). Catalysed by fumarate hydratase, class II: fumC (V6V88_04405).
  D-Glucose 1-phosphate <=> alpha-D-Glucose 6-phosphate (R00959, EC 5.4.2.2). Catalysed by phosphomannomutase / phosphoglucomutase: V6V88_23600.
  alpha-D-Glucose 6-phosphate <=> beta-D-Glucose 6-phosphate (R02739, EC 5.3.1.9). Catalysed by glucose-6-phosphate isomerase: pgi (V6V88_18230), pgi (V6V88_23605).
  alpha-D-Glucose 6-phosphate <=> beta-D-Fructose 6-phosphate (R02740, EC 5.3.1.9). Catalysed by glucose-6-phosphate isomerase: pgi.
  alpha-D-Glucose 6-phosphate <=> D-Fructose 6-phosphate (R13199, EC 5.3.1.9). Catalysed by glucose-6-phosphate isomerase: pgi.
  D-Glucose 1-phosphate <=> D-Glucose 6-phosphate (R08639, EC 5.4.2.2). Catalysed by phosphomannomutase / phosphoglucomutase: V6V88_23600.
  D-Glucono-1,5-lactone <=> D-Gluconic acid. D-Glucono-1,5-lactone + H2O <=> D-Gluconic acid (R01519, EC 3.1.1.17). Catalysed by gluconolactonase: V6V88_13780.
  D-Glucose 6-phosphate <=> D-Fructose 6-phosphate (R00771, EC 5.3.1.9). Catalysed by glucose-6-phosphate isomerase: pgi.
  Starch <=> D-Glucose 1-phosphate. Starch + Orthophosphate <=> Amylose + D-Glucose 1-phosphate (R02111, EC 2.4.1.1). Catalysed by 4-alpha-glucanotransferase: malQ (V6V88_13480).
  Starch <=> Maltose + Dextrin. Starch <=> Dextrin + Maltose (R02112, EC 3.2.1.1). Catalysed by maltose alpha-D-glucosyltransferase / alpha-amylase: treS (V6V88_13500).
  Maltodextrin <=> Maltose. Maltodextrin + H2O <=> Maltose (R11262, EC 3.2.1.1). Catalysed by maltose alpha-D-glucosyltransferase / alpha-amylase: treS.
  Succinate <=> Succinyl-CoA. ATP + Succinate + CoA <=> ADP + Orthophosphate + Succinyl-CoA (R00405, EC 6.2.1.5). Catalysed by succinyl-CoA synthetase alpha subunit: sucD (V6V88_07770); succinyl-CoA synthetase beta subunit: sucC (V6V88_07765).
  Succinate <=> Fumarate. Quinone + Succinate <=> Hydroquinone + Fumarate (R02164, EC 1.3.5.1). Catalysed by succinate dehydrogenase flavoprotein subunit: sdhA (V6V88_06695); succinate dehydrogenase cytochrome b subunit: sdhC (V6V88_06685); succinate dehydrogenase membrane anchor subunit: sdhD (V6V88_06690).
  L-Threonine <=> 2-Oxobutanoate. L-Threonine <=> 2-Oxobutanoate + Ammonia (R00996, EC 4.3.1.19). Catalysed by threonine dehydratase: V6V88_05380.
  Fe-coproporphyrin III <=> Coproporphyrin III. Fe-coproporphyrin III + 2 H+ <=> Coproporphyrin III + Fe2+ (R11329, EC 4.99.1.9). Catalysed by protoporphyrin/coproporphyrin ferrochelatase: hemH.
  AMP <=> ADP. ATP + AMP <=> 2 ADP (R00127, EC 2.7.4.3). Catalysed by adenylate kinase: adk (V6V88_16625).
  IMP <=> 1-(5'-Phosphoribosyl)-5-formamido-4-imidazolecarboxamide. IMP + H2O <=> 1-(5'-Phosphoribosyl)-5-formamido-4-imidazolecarboxamide (R01127, EC 3.5.4.10). Catalysed by phosphoribosylaminoimidazolecarboxamide formyltransferase / IMP cyclohydrolase: purH (V6V88_04770).
  IMP <=> Xanthosine 5'-phosphate. IMP + NAD+ + H2O <=> Xanthosine 5'-phosphate + NADH + H+ (R01130, EC 1.1.1.205). Catalysed by IMP dehydrogenase: guaB (V6V88_15410).
  Xanthosine 5'-phosphate <=> Xanthosine. Xanthosine 5'-phosphate + H2O <=> Xanthosine + Orthophosphate (R02719, EC 3.1.3.5). Catalysed by 5'-nucleotidase: V6V88_25130; 5'/3'-nucleotidase: surE (V6V88_12750).
  Sulfate <=> Adenylyl sulfate. ATP + Sulfate <=> Diphosphate + Adenylyl sulfate (R00529, EC 2.7.7.4). Catalysed by sulfate adenylyltransferase subunit 2: cysD (V6V88_07215).
  L-Asparagine <=> L-Aspartate. ATP + L-Aspartate + L-Glutamine + H2O <=> AMP + Diphosphate + L-Asparagine + L-Glutamate (R00578, EC 6.3.5.4). Catalysed by asparagine synthase (glutamine-hydrolysing): asnB (V6V88_23625).
  N-Acetylornithine <=> L-Ornithine. N-Acetylornithine + H2O <=> Acetate + L-Ornithine (R00669, EC 3.5.1.16). Catalysed by acetylornithine deacetylase: argE (V6V88_06195).
  Ethanol <=> Acetaldehyde. Ethanol + NAD+ <=> Acetaldehyde + NADH + H+ (R00754, EC 1.1.1.1). Catalysed by alcohol dehydrogenase, propanol-preferring: V6V88_13845.
  5-Phosphoribosylamine <=> 5-Phospho-alpha-D-ribose 1-diphosphate. 5-Phosphoribosylamine + Diphosphate + L-Glutamate <=> L-Glutamine + 5-Phospho-alpha-D-ribose 1-diphosphate + H2O (R01072, EC 2.4.2.14). Catalysed by amidophosphoribosyltransferase: purF (V6V88_11445).
  L-Leucine <=> 4-Methyl-2-oxopentanoate. L-Leucine + 2-Oxoglutarate <=> 4-Methyl-2-oxopentanoate + L-Glutamate (R01090, EC 2.6.1.42). Catalysed by branched-chain amino acid aminotransferase: V6V88_04850.
  Butanoyl-CoA <=> Crotonoyl-CoA. Butanoyl-CoA + NAD+ <=> Crotonoyl-CoA + NADH + H+ (R01171, EC 1.3.1.44). Catalysed by enoyl-[acyl-carrier protein] reductase / trans-2-enoyl-CoA reductase (NAD+): fabV (V6V88_12840).
  Butanoyl-CoA <=> Crotonoyl-CoA. Butanoyl-CoA + FAD <=> FADH2 + Crotonoyl-CoA (R01175, EC 1.3.8.1). Catalysed by butyryl-CoA dehydrogenase: V6V88_12570.
  Apo-[acyl-carrier protein] <=> Acyl-carrier protein. CoA + Apo-[acyl-carrier protein] <=> Adenosine 3',5'-bisphosphate + Acyl-carrier protein (R01625, EC 2.7.8.7). Catalysed by holo-[acyl-carrier protein] synthase: acpS (V6V88_17775).
  (S)-3-Hydroxybutanoyl-CoA <=> Acetoacetyl-CoA. (S)-3-Hydroxybutanoyl-CoA + NAD+ <=> Acetoacetyl-CoA + NADH + H+ (R01975, EC 1.1.1.35). Catalysed by 3-hydroxyacyl-CoA dehydrogenase / enoyl-CoA hydratase / 3-hydroxybutyryl-CoA epimerase: V6V88_18365.
  (S)-3-Hydroxybutanoyl-CoA <=> Crotonoyl-CoA. (S)-3-Hydroxybutanoyl-CoA <=> Crotonoyl-CoA + H2O (R03026, EC 4.2.1.150, 4.2.1.17). Catalysed by short-chain-enoyl-CoA hydratase: V6V88_19435; 3-hydroxyacyl-CoA dehydrogenase / enoyl-CoA hydratase / 3-hydroxybutyryl-CoA epimerase: V6V88_18365.
  (S)-2-Methylbutanoyl-CoA <=> 2-Methylbut-2-enoyl-CoA. (S)-2-Methylbutanoyl-CoA + Acceptor <=> 2-Methylbut-2-enoyl-CoA + Reduced acceptor (R03172, EC 1.3.8.1). Catalysed by butyryl-CoA dehydrogenase: V6V88_12570.
  5-Phosphoribosylamine <=> 5'-Phosphoribosylglycinamide. ATP + 5-Phosphoribosylamine + Glycine <=> ADP + Orthophosphate + 5'-Phosphoribosylglycinamide (R04144, EC 6.3.4.13). Catalysed by phosphoribosylamine---glycine ligase: purD (V6V88_08525).
  5'-Phosphoribosylglycinamide <=> 5'-Phosphoribosyl-N-formylglycinamide. 10-Formyltetrahydrofolate + 5'-Phosphoribosylglycinamide <=> Tetrahydrofolate + 5'-Phosphoribosyl-N-formylglycinamide (R04325, EC 2.1.2.2). Catalysed by phosphoribosylglycinamide formyltransferase 1: purN (V6V88_16310).
  5'-Phosphoribosyl-N-formylglycinamide <=> 2-(Formamido)-N1-(5'-phosphoribosyl)acetamidine. ATP + 5'-Phosphoribosyl-N-formylglycinamide + L-Glutamine + H2O <=> ADP + Orthophosphate + 2-(Formamido)-N1-(5'-phosphoribosyl)acetamidine + L-Glutamate (R04463, EC 6.3.5.3). Catalysed by phosphoribosylformylglycinamidine synthase: purL (V6V88_15720).
  2-(Formamido)-N1-(5'-phosphoribosyl)acetamidine <=> Aminoimidazole ribotide. ATP + 2-(Formamido)-N1-(5'-phosphoribosyl)acetamidine <=> ADP + Orthophosphate + Aminoimidazole ribotide (R04208, EC 6.3.3.1). Catalysed by phosphoribosylformylglycinamidine cyclo-ligase: purM (V6V88_04375).
  5-Carboxyamino-1-(5-phospho-D-ribosyl)imidazole <=> 1-(5-Phospho-D-ribosyl)-5-amino-4-imidazolecarboxylate (R07405, EC 5.4.99.18). Catalysed by 5-(carboxyamino)imidazole ribonucleotide mutase: purE (V6V88_20800).
  1-(5'-Phosphoribosyl)-5-amino-4-(N-succinocarboxamide)-imidazole <=> 1-(5'-Phosphoribosyl)-5-amino-4-imidazolecarboxamide. 1-(5'-Phosphoribosyl)-5-amino-4-(N-succinocarboxamide)-imidazole <=> Fumarate + 1-(5'-Phosphoribosyl)-5-amino-4-imidazolecarboxamide (R04559, EC 4.3.2.2). Catalysed by adenylosuccinate lyase: purB (V6V88_07955).
  1-(5'-Phosphoribosyl)-5-amino-4-imidazolecarboxamide <=> 1-(5'-Phosphoribosyl)-5-formamido-4-imidazolecarboxamide. 10-Formyltetrahydrofolate + 1-(5'-Phosphoribosyl)-5-amino-4-imidazolecarboxamide <=> Tetrahydrofolate + 1-(5'-Phosphoribosyl)-5-formamido-4-imidazolecarboxamide (R04560, EC 2.1.2.3). Catalysed by phosphoribosylaminoimidazolecarboxamide formyltransferase / IMP cyclohydrolase: purH.
  (2S,3S)-3-Hydroxy-2-methylbutanoyl-CoA <=> 2-Methylacetoacetyl-CoA. (2S,3S)-3-Hydroxy-2-methylbutanoyl-CoA + NAD+ <=> 2-Methylacetoacetyl-CoA + NADH + H+ (R04203, EC 1.1.1.35). Catalysed by 3-hydroxyacyl-CoA dehydrogenase / enoyl-CoA hydratase / 3-hydroxybutyryl-CoA epimerase: V6V88_18365.
  (2S,3S)-3-Hydroxy-2-methylbutanoyl-CoA <=> 2-Methylbut-2-enoyl-CoA. (2S,3S)-3-Hydroxy-2-methylbutanoyl-CoA <=> 2-Methylbut-2-enoyl-CoA + H2O (R04204, EC 4.2.1.17). Catalysed by 3-hydroxyacyl-CoA dehydrogenase / enoyl-CoA hydratase / 3-hydroxybutyryl-CoA epimerase: V6V88_18365.
  2-Octaprenyl-6-methoxy-1,4-benzoquinone <=> 2-Octaprenyl-3-methyl-6-methoxy-1,4-benzoquinone. 2-Octaprenyl-6-methoxy-1,4-benzoquinone + S-Adenosyl-L-methionine <=> 2-Octaprenyl-3-methyl-6-methoxy-1,4-benzoquinone + S-Adenosyl-L-homocysteine (R04990). Catalysed by demethylmenaquinone methyltransferase / 2-methoxy-6-polyprenyl-1,4-benzoquinol methylase: ubiE.
  2-Octaprenyl-3-methyl-5-hydroxy-6-methoxy-1,4-benzoquinone <=> Ubiquinone-8. 2-Octaprenyl-3-methyl-5-hydroxy-6-methoxy-1,4-benzoquinone + S-Adenosyl-L-methionine <=> Ubiquinone-8 + S-Adenosyl-L-homocysteine (R05614, EC 2.1.1.64). Catalysed by 2-polyprenyl-6-hydroxyphenyl methylase / 3-demethylubiquinone-9 3-methyltransferase: ubiG.
  UDP-glucose <=> D-Glucose 1-phosphate. UTP + D-Glucose 1-phosphate <=> Diphosphate + UDP-glucose (R00289, EC 2.7.7.9). Catalysed by UTP--glucose-1-phosphate uridylyltransferase: galU (V6V88_04825), galU (V6V88_19025).
  Prephytoene diphosphate <=> all-trans-Phytoene + Diphosphate (R07270, EC 2.5.1.32). Catalysed by 15-cis-phytoene synthase: hpnD.

Other genes on the map
  plsX (V6V88_06290): phosphate acyltransferase [K03621; EC 2.3.1.274]

Modules complete in this genome
  Valine/isoleucine biosynthesis, pyruvate => valine / 2-oxobutanoate => isoleucine (M00019)
  Shikimate pathway, phosphoenolpyruvate + erythrose-4P => chorismate (M00022)
  Tryptophan biosynthesis, chorismate => tryptophan (M00023)
  Phenylalanine biosynthesis, chorismate => phenylpyruvate => phenylalanine (M00024)
  Histidine biosynthesis, PRPP => histidine (M00026)
  Glyoxylate cycle (M00012)
  Ubiquinone biosynthesis, prokaryotes, chorismate (+ polyprenyl-PP) => ubiquinol (M00117)
  Heme biosynthesis, plants and bacteria, glutamate => heme (M00121)
  Leucine biosynthesis, 2-oxoisovalerate => 2-oxoisocaproate (M00432)
  dTDP-L-Rha biosynthesis, Glc-1P => dTDP-L-Rha (M00793)
